Pathway: Penicillin and cephalosporin biosynthesis - Bacillus sp. SD-4
KEGG pathway basd00311
Organism: Bacillus sp. SD-4 (Prokaryotes > Bacteria > Bacilli > Bacillus)
Genes are placed on KEGG's reference pathway by orthology. The organism may not use every step.
Class: Metabolism > Biosynthesis of other secondary metabolites

[Reactions]
* Penicillin => 6-Aminopenicillanate. Penicillin + H2O <=> Carboxylate + 6-Aminopenicillanate (R02170, EC 3.5.1.11). Catalysed by penicillin G amidase: LCG60_06650; penicillin V amidase: LCG60_24290.
* Penicillin => Penicilloic acid. Penicillin + H2O <=> Penicilloic acid (R06363, EC 3.5.2.6). Catalysed by beta-lactamase class A: bla (LCG60_10300).
